Tyrosine, Tryptophan, and Phenylalanine Metabolism in an organism or community that the file does not name
Subsystem of lane122s000529_megahit (franciscozorrilla/soil_auxo), a genome-scale metabolic model of an organism or community that the file does not name. It holds 22 reactions and 27 genes.
The model file names no subsystems; reactions are grouped by the subsystem or pathway that their identifiers have in BiGG, VMH, KEGG or MetaCyc, so a group may be only a fragment of its pathway.

reaction | equation | compartment | EC | gene rule | PMID
DDPA: 3-deoxy-D-arabino-heptulosonate 7-phosphate synthetase | D-Erythrose 4-phosphate + H2O + Phosphoenolpyruvate → 2-Dehydro-3-deoxy-D-arabino-heptonate 7-phosphate + Phosphate | cytosol | 2.5.1.54 | k141_647_flag_0_multi_11_9972_len_87036_10 | -
DHQS: 3-dehydroquinate synthase | 2-Dehydro-3-deoxy-D-arabino-heptonate 7-phosphate → 3-Dehydroquinate + Phosphate | cytosol | 4.2.3.4 | k141_245_flag_1_multi_10_0000_len_27196_26 | -
DHQTi: 3-dehydroquinate dehydratase, irreversible | 3-Dehydroquinate → 3-Dehydroshikimate + H2O | cytosol | 4.2.1.10 | k141_171_flag_1_multi_11_0000_len_28231_26 or k141_449_flag_0_multi_12_7940_len_7353_2 | -
SHK3Dr: Shikimate dehydrogenase | 3-Dehydroshikimate + H+ + NADPH ⇌ NADP+ + Shikimate | cytosol | 1.1.1.25, 1.1.1.282 | k141_449_flag_0_multi_12_7940_len_7353_3 or k141_479_flag_1_multi_13_9978_len_72219_38 | -
SHKK: Shikimate kinase | ATP + Shikimate → ADP + H+ + Shikimate 5-phosphate | cytosol | 2.7.1.71 | k141_449_flag_0_multi_12_7940_len_7353_6 | -
PSCVT: 3-phosphoshikimate 1-carboxyvinyltransferase | Phosphoenolpyruvate + Shikimate 5-phosphate ⇌ 5-O-(1-Carboxyvinyl)-3-phosphoshikimate + Phosphate | cytosol | 2.5.1.19 | k141_170_flag_1_multi_11_0000_len_6605_3 | -
CHORS: Chorismate synthase | 5-O-(1-Carboxyvinyl)-3-phosphoshikimate → Chorismate + Phosphate | cytosol | 4.2.3.5 | k141_245_flag_1_multi_10_0000_len_27196_25 | -
ANS: Anthranilate synthase | Chorismate + L-Glutamine → Anthranilate + L-Glutamate + H+ + Pyruvate | cytosol | 4.1.3.27 | k141_600_flag_1_multi_11_2163_len_42113_17 or k141_600_flag_1_multi_11_2163_len_42113_18 or (k141_600_flag_1_multi_11_2163_len_42113_18 and k141_600_flag_1_multi_11_2163_len_42113_19) | -
ANPRT: Anthranilate phosphoribosyltransferase | Anthranilate + 5-Phospho-alpha-D-ribose 1-diphosphate → Diphosphate + N-(5-Phospho-D-ribosyl)anthranilate | cytosol | 2.4.2.18 | k141_600_flag_1_multi_11_2163_len_42113_17 | -
PRAIi: Phosphoribosylanthranilate isomerase (irreversible) | N-(5-Phospho-D-ribosyl)anthranilate → 1-(2-Carboxyphenylamino)-1-deoxy-D-ribulose 5-phosphate | cytosol | 5.3.1.24 | k141_600_flag_1_multi_11_2163_len_42113_15 | -
IGPS: Indole-3-glycerol-phosphate synthase | 1-(2-Carboxyphenylamino)-1-deoxy-D-ribulose 5-phosphate + H+ → C'-(3-Indolyl)-glycerol 3-phosphate + CO2 + H2O | cytosol | 4.1.1.48 | k141_600_flag_1_multi_11_2163_len_42113_16 | -
TRPS1: Tryptophan synthase (indoleglycerol phosphate) | C'-(3-Indolyl)-glycerol 3-phosphate + L-Serine → Glyceraldehyde 3-phosphate + H2O + L-Tryptophan | cytosol | 4.2.1.20 | k141_600_flag_1_multi_11_2163_len_42113_13 or k141_600_flag_1_multi_11_2163_len_42113_14 or (k141_600_flag_1_multi_11_2163_len_42113_13 and k141_600_flag_1_multi_11_2163_len_42113_14) | -
TRPS3: Tryptophan synthase (indoleglycerol phosphate) | C'-(3-Indolyl)-glycerol 3-phosphate → Glyceraldehyde 3-phosphate + Indole | cytosol | 4.1.2.8, 4.2.1.20 | k141_600_flag_1_multi_11_2163_len_42113_13 | -
TRPS2: Tryptophan synthase (indole) | Indole + L-Serine → H2O + L-Tryptophan | cytosol | 4.2.1.122, 4.2.1.20 | k141_600_flag_1_multi_11_2163_len_42113_14 | -
PHETA1: Phenylalanine transaminase | 2-Oxoglutarate + L-Phenylalanine ⇌ L-Glutamate + Phenylpyruvate | cytosol | 2.6.1.1, 2.6.1.5, 2.6.1.57, 2.6.1.9 | k141_117_flag_1_multi_9_0000_len_10621_3 or k141_414_flag_1_multi_10_7977_len_41454_25 or k141_495_flag_1_multi_5_0000_len_5925_5 or k141_57_flag_1_multi_12_0000_len_38398_20 or k141_674_flag_1_multi_10_9982_len_68253_15 | -
TYRTA: Tyrosine transaminase | 2-Oxoglutarate + L-Tyrosine ⇌ 3-(4-Hydroxyphenyl)pyruvate + L-Glutamate | cytosol | 2.6.1.1, 2.6.1.5, 2.6.1.57, 2.6.1.9 | k141_414_flag_1_multi_10_7977_len_41454_25 or k141_495_flag_1_multi_5_0000_len_5925_5 or k141_57_flag_1_multi_12_0000_len_38398_20 or k141_674_flag_1_multi_10_9982_len_68253_15 | -
TYRTAi: Tyrosine transaminase  irreversible | 3-(4-Hydroxyphenyl)pyruvate + L-Glutamate → 2-Oxoglutarate + L-Tyrosine | cytosol | 2.6.1.1, 2.6.1.5, 2.6.1.57, 2.6.1.9 | k141_117_flag_1_multi_9_0000_len_10621_3 or k141_57_flag_1_multi_12_0000_len_38398_20 | -
CHORM: Chorismate mutase | Chorismate → Prephenate | cytosol | 5.4.99.5 | k141_245_flag_1_multi_10_0000_len_27196_27 or k141_633_flag_0_multi_12_9971_len_49482_10 or k141_647_flag_0_multi_11_9972_len_87036_10 | -
PPND: Prephenate dehydrogenase | NAD+ + Prephenate → 3-(4-Hydroxyphenyl)pyruvate + CO2 + NADH | cytosol | 1.3.1.12 | k141_170_flag_1_multi_11_0000_len_6605_2 | -
PPNDH: Prephenate dehydratase | H+ + Prephenate → CO2 + H2O + Phenylpyruvate | cytosol | 4.2.1.51, 4.2.1.91 | k141_633_flag_0_multi_12_9971_len_49482_9 | -
INDPYRD: Indole 3 pyruvate decarboxylase | H+ + Indolepyruvate ⇌ CO2 + Indole 3 acetaldehyde | cytosol | 4.1.1.43, 4.1.1.74 | k141_536_flag_0_multi_9_9922_len_15089_3 | -
ALDD20y: Aldehyde dehydrogenase  indole 3 acetaldehyde  NADP | H2O + Indole 3 acetaldehyde + NADP+ → 2 H+ + Indole 3 acetate + NADPH | cytosol | 1.2.1.5 | k141_192_flag_1_multi_10_0000_len_43424_23 | -